Cardiolipin Biosynthesis CL(12:0/18:0/20:1(13Z)/20:1(11Z)) (PW007950)

Organism: Saccharomyces cerevisiae S288C
Source: YMDB

Proteins:
Probable 1-acyl-sn-glycerol-3-phosphate acyltransferase (SLC1, YDL052C, P33333); Glycerol-3-phosphate O-acyltransferase 1 (GPT1, YBL011W, P32784); Glycerol-3-phosphate O-acyltransferase 2 (GPT2, YKR067W, P36148); Lysophospholipid acyltransferase (ALE1, YOR175C, Q08548); CDP-diacylglycerol--glycerol-3-phosphate 3-phosphatidyltransferase (PGS1, YCL004W, P25578); Phosphatidate cytidylyltransferase (CDS1, YBR029C, P38221); Cardiolipin synthase (CRD1, YDL142C, Q07560); Lipase 5 (TGL5, YOR081C, Q12043); Lipase 4 (TGL4, YKR089C, P36165); Phosphatidylglycerophosphatase GEP4, mitochondrial (GEP4, YHR100C, P38812); Taz1p (N1NWI7); Cld1p (N1P9W4); Mitochondrial distribution and morphology protein 35 (MDM35, YKL053C-A, O60200); Mitochondrial distribution and morphology protein 10 (MDM10, YAL010C, P18409); Maintenance of mitochondrial morphology protein 1 (MMM1, YLL006W, P41800); Mitochondrial distribution and morphology protein 34 (MDM34, YGL219C, P53083); Phosphatidate cytidylyltransferase, mitochondrial (TAM41, YGR046W, P53230); Protein UPS1, mitochondrial (UPS1, YLR193C, Q05776); Lysophosphatidic acid:oleoyl-CoA acyltransferase 1 (LOA1, YPR139C, Q06508); Mitochondrial distribution and morphology protein 12 (MDM12, YOL009C, Q92328)

Metabolites:
Coenzyme A; Glycerol 3-phosphate; Pyrophosphate; LPA(16:0/0:0); Cytidine triphosphate; Palmityl-CoA; Dihydroxyacetone phosphate; Cytidine monophosphate; NADPH; NADP; hexadec-2-enoyl-CoA; palmitoyl-CoA; hydron; water; phosphate; PA(16:0/16:1(9Z)); CL(12:0/18:0/20:1(13Z)/20:1(11Z)); 1-MLCL(0:0/16:0/16:0/16:0); 2-MLCL(16:0/16:0/16:0/0:0); CDP-DG(12:0/18:0); CDP-DG(20:1(13Z)/20:1(11Z)); PA(12:0/18:0); PGP(12:0/18:0); PG(12:0/18:0); Glycerone phosphate

Reactions of these enzymes among the pathway's metabolites:
1. PA(12:0/18:0) + Hydrogen Ion + Cytidine triphosphate => Pyrophosphate + CDP-DG(12:0/18:0); enzyme: Phosphatidate cytidylyltransferase (CDS1), Phosphatidate cytidylyltransferase, mitochondrial (TAM41)
2. CDP-DG(12:0/18:0) + Glycerol 3-phosphate => PGP(12:0/18:0) + Hydrogen Ion + Cytidine monophosphate; enzyme: CDP-diacylglycerol--glycerol-3-phosphate 3-phosphatidyltransferase (PGS1)
3. PGP(12:0/18:0) + Water => Phosphate + PG(12:0/18:0); enzyme: Phosphatidylglycerophosphatase GEP4, mitochondrial (GEP4)
4. PG(12:0/18:0) + CDP-DG(20:1(13Z)/20:1(11Z)) => Cytidine monophosphate + Hydrogen Ion + CL(12:0/18:0/20:1(13Z)/20:1(11Z)); enzyme: Cardiolipin synthase (CRD1)
5. CL(12:0/18:0/20:1(13Z)/20:1(11Z)) => 1-MLCL(0:0/16:0/16:0/16:0); enzyme: Cld1p (N1P9W4)
6. 2-MLCL(16:0/16:0/16:0/0:0) => CL(12:0/18:0/20:1(13Z)/20:1(11Z)); enzyme: Taz1p (N1NWI7)